A KEGG organism pathway
Organism: Stutzerimonas stutzeri A1501 (Prokaryotes > Bacteria > other Gammaproteobacteria > Stutzerimonas) (part 1 of 2)
Projected from a reference pathway through KEGG orthologs, so not all of it need apply to this organism.

Reaction sequence 1
(1) L-Glutamate => L-Glutamyl-tRNA(Glu). tRNA(Glu) + L-Glutamate + ATP <=> L-Glutamyl-tRNA(Glu) + Diphosphate + AMP (R05578, EC 6.1.1.17). Catalysed by glutamyl-tRNA synthetase: gltX (PST_2996).
(2) L-Glutamyl-tRNA(Glu) => (S)-4-Amino-5-oxopentanoate. L-Glutamyl-tRNA(Glu) + NADPH + H+ <=> (S)-4-Amino-5-oxopentanoate + tRNA(Glu) + NADP+ (R04109, EC 1.2.1.70). Catalysed by glutamyl-tRNA reductase: hemA (PST_3183).
(3) (S)-4-Amino-5-oxopentanoate => 5-Aminolevulinate. 5-Aminolevulinate <=> (S)-4-Amino-5-oxopentanoate (R02272, EC 5.4.3.8). Catalysed by glutamate-1-semialdehyde 2,1-aminomutase: hemL (PST_3758).
(4) 5-Aminolevulinate => Porphobilinogen. 2 5-Aminolevulinate <=> Porphobilinogen + 2 H2O (R00036, EC 4.2.1.24). Catalysed by porphobilinogen synthase: hemB (PST_0540).
(5) Porphobilinogen => Hydroxymethylbilane. 4 Porphobilinogen + H2O <=> Hydroxymethylbilane + 4 Ammonia (R00084, EC 2.5.1.61). Catalysed by hydroxymethylbilane synthase: hemC (PST_0524).
(6) Hydroxymethylbilane => Uroporphyrinogen III. Hydroxymethylbilane <=> Uroporphyrinogen III + H2O (R03165, EC 4.2.1.75). Catalysed by uroporphyrinogen-III synthase: hemD (PST_0525).
(7) Uroporphyrinogen III => Coproporphyrinogen III. Uroporphyrinogen III <=> Coproporphyrinogen III + 4 CO2 (R03197, EC 4.1.1.37). Catalysed by uroporphyrinogen decarboxylase: hemE (PST_0563).
(8) Coproporphyrinogen III => Protoporphyrinogen IX. Coproporphyrinogen III + Oxygen <=> Protoporphyrinogen IX + 2 CO2 + 2 H2O (R03220, EC 1.3.3.3). Catalysed by coproporphyrinogen III oxidase: hemF (PST_0026). Alternatively: Coproporphyrinogen III + 2 S-Adenosyl-L-methionine <=> Protoporphyrinogen IX + 2 CO2 + 2 L-Methionine + 2 5'-Deoxyadenosine (R06895, EC 1.3.98.3). Catalysed by oxygen-independent coproporphyrinogen III oxidase: PST_1830, PST_1957, PST_2109.
(9) Protoporphyrinogen IX => Protoporphyrin. Protoporphyrinogen IX + 3 Acceptor <=> Protoporphyrin + 3 Reduced acceptor (R12605, EC 1.3.99.-). Catalysed by protoporphyrinogen IX oxidase: PST_0754, PST_1852.
(10) Protoporphyrin => Heme. Protoporphyrin + Fe2+ <=> Heme + 2 H+ (R00310, EC 4.98.1.1). Catalysed by protoporphyrin/coproporphyrin ferrochelatase: hemH (PST_1968).

Reaction sequence 2
(1) Cob(II)yrinate a,c diamide => Adenosyl cobyrinate a,c diamide. 2 ATP + 2 Cob(II)yrinate a,c diamide + [Reduced NADPH---hemoprotein reductase] <=> 2 Triphosphate + 2 Adenosyl cobyrinate a,c diamide + [Oxidized NADPH---hemoprotein reductase] (R12184, EC 2.5.1.17). Catalysed by cob(I)alamin adenosyltransferase: PST_3157; cob(I)alamin adenosyltransferase: cobO (PST_1291).
(2) Adenosyl cobyrinate a,c diamide => Adenosyl cobyrinate hexaamide. Adenosyl cobyrinate a,c diamide + 4 L-Glutamine + 4 ATP + 4 H2O <=> Adenosyl cobyrinate hexaamide + 4 L-Glutamate + 4 Orthophosphate + 4 ADP (R05225, EC 6.3.5.10). Catalysed by adenosylcobyric acid synthase: cobQ (PST_1297).
(3) Adenosyl cobyrinate hexaamide => Adenosyl cobinamide. ATP + Adenosyl cobyrinate hexaamide + (R)-1-Aminopropan-2-ol <=> ADP + Orthophosphate + Adenosyl cobinamide (R07302, EC 6.3.1.10). Catalysed by cobalamin biosynthesis protein CobC: cobC (PST_1296); adenosylcobinamide-phosphate synthase: cobD (PST_1295).
(4) Adenosyl cobinamide => Adenosyl cobinamide phosphate. Adenosyl cobinamide + ATP <=> Adenosyl cobinamide phosphate + ADP (R05221, EC 2.7.1.156). Catalysed by adenosylcobinamide kinase / adenosylcobinamide-phosphate guanylyltransferase: cobP (PST_1298). Alternatively: Adenosyl cobinamide + GTP <=> Adenosyl cobinamide phosphate + GDP (R06558, EC 2.7.1.156). Catalysed by adenosylcobinamide kinase / adenosylcobinamide-phosphate guanylyltransferase: cobP.
  Alternative to steps 3-4: Adenosyl cobyrinate hexaamide => Adenosyl cobinamide phosphate. Adenosyl cobyrinate hexaamide + D-1-Aminopropan-2-ol O-phosphate + ATP <=> Adenosyl cobinamide phosphate + ADP + Orthophosphate (R06529, EC 6.3.1.10). Catalysed by cobalamin biosynthesis protein CobC: cobC; adenosylcobinamide-phosphate synthase: cobD.
(5) Adenosyl cobinamide phosphate => Adenosine-GDP-cobinamide. Adenosyl cobinamide phosphate + GTP <=> Adenosine-GDP-cobinamide + Diphosphate (R05222, EC 2.7.7.62). Catalysed by adenosylcobinamide kinase / adenosylcobinamide-phosphate guanylyltransferase: cobP.
(6) New starting compound: Dimethylbenzimidazole => N1-(5-Phospho-alpha-D-ribosyl)-5,6-dimethylbenzimidazole. Nicotinate D-ribonucleotide + Dimethylbenzimidazole <=> Nicotinate + N1-(5-Phospho-alpha-D-ribosyl)-5,6-dimethylbenzimidazole + H+ (R04148, EC 2.4.2.21). Catalysed by nicotinate-nucleotide--dimethylbenzimidazole phosphoribosyltransferase: cobU (PST_1299).
(7) N1-(5-Phospho-alpha-D-ribosyl)-5,6-dimethylbenzimidazole => alpha-Ribazole. N1-(5-Phospho-alpha-D-ribosyl)-5,6-dimethylbenzimidazole + H2O <=> alpha-Ribazole + Orthophosphate (R04594, EC 3.1.3.73). Catalysed by alpha-ribazole phosphatase: PST_1300.
(8) Adenosine-GDP-cobinamide + alpha-Ribazole => Cobamide coenzyme. Cobamide coenzyme + GMP <=> Adenosine-GDP-cobinamide + alpha-Ribazole (R05223, EC 2.7.8.26). Catalysed by adenosylcobinamide-GDP ribazoletransferase: cobS (PST_1301).

Reaction sequence 3
(1) Malonyl-[acyl-carrier protein] => Malonyl-[acp] methyl ester. S-Adenosyl-L-methionine + Malonyl-[acyl-carrier protein] <=> S-Adenosyl-L-homocysteine + Malonyl-[acp] methyl ester (R09543, EC 2.1.1.197). Catalysed by malonyl-CoA O-methyltransferase: bioC (PST_3863).
(2) Malonyl-[acp] methyl ester => 3-Ketoglutaryl-[acp] methyl ester. Malonyl-[acp] methyl ester + Malonyl-[acyl-carrier protein] <=> 3-Ketoglutaryl-[acp] methyl ester + CO2 + Acyl-carrier protein (R10115, EC 2.3.1.179, 2.3.1.41). Catalysed by 3-oxoacyl-[acyl-carrier-protein] synthase I: fabB (PST_1892); 3-oxoacyl-[acyl-carrier-protein] synthase II: fabF (PST_2620).
(3) 3-Ketoglutaryl-[acp] methyl ester => 3-Hydroxyglutaryl-[acp] methyl ester. 3-Ketoglutaryl-[acp] methyl ester + NADPH + H+ <=> 3-Hydroxyglutaryl-[acp] methyl ester + NADP+ (R10116, EC 1.1.1.100). Catalysed by 3-oxoacyl-[acyl-carrier protein] reductase: PST_2000, PST_2622, PST_3149.
(4) 3-Hydroxyglutaryl-[acp] methyl ester => Enoylglutaryl-[acp] methyl ester. 3-Hydroxyglutaryl-[acp] methyl ester <=> Enoylglutaryl-[acp] methyl ester + H2O (R10117, EC 4.2.1.59). Catalysed by 3-hydroxyacyl-[acyl-carrier-protein] dehydratase: fabZ (PST_1548).
(5) Enoylglutaryl-[acp] methyl ester => Glutaryl-[acp] methyl ester. Enoylglutaryl-[acp] methyl ester + NADPH + H+ <=> Glutaryl-[acp] methyl ester + NADP+ (R10118, EC 1.3.1.10). Catalysed by enoyl-[acyl-carrier protein] reductase I: PST_0688, PST_2262.
(6) Glutaryl-[acp] methyl ester => 3-Ketopimeloyl-[acp] methyl ester. Glutaryl-[acp] methyl ester + Malonyl-[acyl-carrier protein] <=> 3-Ketopimeloyl-[acp] methyl ester + CO2 + Acyl-carrier protein (R10119, EC 2.3.1.179, 2.3.1.41). Catalysed by 3-oxoacyl-[acyl-carrier-protein] synthase I: fabB; 3-oxoacyl-[acyl-carrier-protein] synthase II: fabF.
(7) 3-Ketopimeloyl-[acp] methyl ester => 3-Hydroxypimeloyl-[acp] methyl ester. 3-Ketopimeloyl-[acp] methyl ester + NADPH + H+ <=> 3-Hydroxypimeloyl-[acp] methyl ester + NADP+ (R10120, EC 1.1.1.100). Catalysed by 3-oxoacyl-[acyl-carrier protein] reductase: PST_2000, PST_2622, PST_3149.
(8) 3-Hydroxypimeloyl-[acp] methyl ester => Enoylpimeloyl-[acp] methyl ester. 3-Hydroxypimeloyl-[acp] methyl ester <=> Enoylpimeloyl-[acp] methyl ester + H2O (R10121, EC 4.2.1.59). Catalysed by 3-hydroxyacyl-[acyl-carrier-protein] dehydratase: fabZ.
(9) Enoylpimeloyl-[acp] methyl ester => Pimeloyl-[acyl-carrier protein] methyl ester. Enoylpimeloyl-[acp] methyl ester + NADPH + H+ <=> Pimeloyl-[acyl-carrier protein] methyl ester + NADP+ (R10122, EC 1.3.1.10). Catalysed by enoyl-[acyl-carrier protein] reductase I: PST_0688, PST_2262.
(10) Pimeloyl-[acyl-carrier protein] methyl ester => Pimeloyl-[acyl-carrier protein]. Pimeloyl-[acyl-carrier protein] methyl ester + H2O <=> Pimeloyl-[acyl-carrier protein] + Methanol (R09725, EC 3.1.1.85). Catalysed by pimeloyl-[acyl-carrier protein] methyl ester esterase: bioH (PST_3864).

Reaction sequence 4
(1) GTP => 2,5-Diamino-6-(5-phospho-D-ribosylamino)pyrimidin-4(3H)-one. GTP + 4 H2O <=> Formate + 2,5-Diamino-6-(5-phospho-D-ribosylamino)pyrimidin-4(3H)-one + 2 Orthophosphate (R00425, EC 3.5.4.25). Catalysed by GTP cyclohydrolase II: ribA (PST_0843); 3,4-dihydroxy 2-butanone 4-phosphate synthase / GTP cyclohydrolase II: ribBA-1 (PST_0837).
(2) 2,5-Diamino-6-(5-phospho-D-ribosylamino)pyrimidin-4(3H)-one => 5-Amino-6-(5'-phosphoribosylamino)uracil. 2,5-Diamino-6-(5-phospho-D-ribosylamino)pyrimidin-4(3H)-one + H2O <=> 5-Amino-6-(5'-phosphoribosylamino)uracil + Ammonia (R03459, EC 3.5.4.26). Catalysed by diaminohydroxyphosphoribosylaminopyrimidine deaminase / 5-amino-6-(5-phosphoribosylamino)uracil reductase: ribD (PST_0835).
(3) 5-Amino-6-(5'-phosphoribosylamino)uracil => 5-Amino-6-(5'-phospho-D-ribitylamino)uracil. 5-Amino-6-(5'-phospho-D-ribitylamino)uracil + NADP+ <=> 5-Amino-6-(5'-phosphoribosylamino)uracil + NADPH + H+ (R03458, EC 1.1.1.193). Catalysed by diaminohydroxyphosphoribosylaminopyrimidine deaminase / 5-amino-6-(5-phosphoribosylamino)uracil reductase: ribD.
(4) 5-Amino-6-(5'-phospho-D-ribitylamino)uracil => 5-Amino-6-(1-D-ribitylamino)uracil. 5-Amino-6-(5'-phospho-D-ribitylamino)uracil + H2O <=> 5-Amino-6-(1-D-ribitylamino)uracil + Orthophosphate (R07280, EC 3.1.3.104). Catalysed by FMN hydrolase / 5-amino-6-(5-phospho-D-ribitylamino)uracil phosphatase: PST_0507.
(5) New starting compound: D-Ribulose 5-phosphate => L-3,4-Dihydroxybutan-2-one 4-phosphate. D-Ribulose 5-phosphate <=> L-3,4-Dihydroxybutan-2-one 4-phosphate + Formate (R07281, EC 4.1.99.12). Catalysed by 3,4-dihydroxy 2-butanone 4-phosphate synthase / GTP cyclohydrolase II: ribBA-1.
(6) 5-Amino-6-(1-D-ribitylamino)uracil + L-3,4-Dihydroxybutan-2-one 4-phosphate => 6,7-Dimethyl-8-(D-ribityl)lumazine. 5-Amino-6-(1-D-ribitylamino)uracil + L-3,4-Dihydroxybutan-2-one 4-phosphate <=> 6,7-Dimethyl-8-(D-ribityl)lumazine + 2 H2O + Orthophosphate (R04457, EC 2.5.1.78). Catalysed by 6,7-dimethyl-8-ribityllumazine synthase: ribH (PST_0838).
(7) 6,7-Dimethyl-8-(D-ribityl)lumazine => Riboflavin. 2 6,7-Dimethyl-8-(D-ribityl)lumazine <=> Riboflavin + 5-Amino-6-(1-D-ribitylamino)uracil (R00066, EC 2.5.1.9). Catalysed by riboflavin synthase: ribE-1 (PST_0836).
(8) Riboflavin => FMN. ATP + Riboflavin <=> ADP + FMN (R00549, EC 2.7.1.26). Catalysed by riboflavin kinase / FMN adenylyltransferase: ribF (PST_0963).
(9) FMN => FAD. ATP + FMN <=> Diphosphate + FAD (R00161, EC 2.7.7.2). Catalysed by riboflavin kinase / FMN adenylyltransferase: ribF.

Reaction sequence 5
(1) Chorismate <=> 4-Hydroxybenzoate. 4-Hydroxybenzoate + Pyruvate <=> Chorismate (R01302, EC 4.1.3.40). Catalysed by chorismate lyase: PST_0429.
(2) 4-Hydroxybenzoate + all-trans-Polyprenyl diphosphate => 4-Hydroxy-3-polyprenylbenzoate. all-trans-Polyprenyl diphosphate + 4-Hydroxybenzoate <=> 4-Hydroxy-3-polyprenylbenzoate + Diphosphate (R05000, EC 2.5.1.39). Catalysed by 4-hydroxybenzoate polyprenyltransferase: ubiA (PST_0428).
(3) 4-Hydroxy-3-polyprenylbenzoate => 2-Polyprenylphenol. 2-Polyprenylphenol + CO2 <=> 4-Hydroxy-3-polyprenylbenzoate (R04985, EC 4.1.1.98). Catalysed by 4-hydroxy-3-polyprenylbenzoate decarboxylase: PST_0544; flavin prenyltransferase: PST_3677.
(4) 2-Polyprenylphenol => 2-Polyprenyl-6-hydroxyphenol. 2-Polyprenylphenol + NADPH + H+ + Oxygen <=> 2-Polyprenyl-6-hydroxyphenol + NADP+ + H2O (R08768, EC 1.14.13.240). Catalysed by 2-polyprenylphenol 6-hydroxylase: ubiF (PST_4067).
(5) 2-Polyprenyl-6-hydroxyphenol => 2-Polyprenyl-6-methoxyphenol. 2-Polyprenyl-6-hydroxyphenol + S-Adenosyl-L-methionine <=> 2-Polyprenyl-6-methoxyphenol + S-Adenosyl-L-homocysteine (R08769, EC 2.1.1.222). Catalysed by 2-polyprenyl-6-hydroxyphenyl methylase / 3-demethylubiquinone-9 3-methyltransferase: ubiG (PST_2323).
(6) 2-Polyprenyl-6-methoxyphenol => 2-Methoxy-6-all-trans-polyprenyl-1,4-benzoquinol. 2-Polyprenyl-6-methoxyphenol + Oxygen <=> 2-Methoxy-6-all-trans-polyprenyl-1,4-benzoquinol + H2O (R12658, EC 1.14.13.-). Catalysed by 2-octaprenyl-6-methoxyphenol hydroxylase: ubiH (PST_4069).
(7) 2-Methoxy-6-all-trans-polyprenyl-1,4-benzoquinol => 5-Methoxy-2-methyl-3-(all-trans-polyprenyl)benzene-1,4-diol. S-Adenosyl-L-methionine + 2-Methoxy-6-all-trans-polyprenyl-1,4-benzoquinol <=> S-Adenosyl-L-homocysteine + 5-Methoxy-2-methyl-3-(all-trans-polyprenyl)benzene-1,4-diol (R09737, EC 2.1.1.201). Catalysed by demethylmenaquinone methyltransferase / 2-methoxy-6-polyprenyl-1,4-benzoquinol methylase: ubiE (PST_0340).
(8) 5-Methoxy-2-methyl-3-(all-trans-polyprenyl)benzene-1,4-diol => 3-Demethylubiquinol. 5-Methoxy-2-methyl-3-(all-trans-polyprenyl)benzene-1,4-diol + Reduced acceptor + Oxygen <=> 3-Demethylubiquinol + Acceptor + H2O (R12067, EC 1.14.99.60). Catalysed by 3-demethoxyubiquinol 3-hydroxylase: PST_0750.
(9) 3-Demethylubiquinol => Ubiquinol. S-Adenosyl-L-methionine + 3-Demethylubiquinol <=> S-Adenosyl-L-homocysteine + Ubiquinol (R12657, EC 2.1.1.64). Catalysed by 2-polyprenyl-6-hydroxyphenyl methylase / 3-demethylubiquinone-9 3-methyltransferase: ubiG.

Reaction sequence 6
(1) L-Glutamyl-tRNA(Glu) => (S)-4-Amino-5-oxopentanoate. Reaction R04109 (hemA), as in step 2 of reaction sequence 1.
(2) (S)-4-Amino-5-oxopentanoate => 5-Aminolevulinate. Reaction R02272 (hemL), as in step 3 of reaction sequence 1.
(3) 5-Aminolevulinate => Porphobilinogen. Reaction R00036 (hemB), as in step 4 of reaction sequence 1.
(4) Porphobilinogen => Hydroxymethylbilane. Reaction R00084 (hemC), as in step 5 of reaction sequence 1.
(5) Hydroxymethylbilane => Uroporphyrinogen III. Reaction R03165 (hemD), as in step 6 of reaction sequence 1.
(6) Uroporphyrinogen III => Precorrin 2. 2 S-Adenosyl-L-methionine + Uroporphyrinogen III <=> 2 S-Adenosyl-L-homocysteine + Precorrin 2 (R03194, EC 2.1.1.107). Catalysed by uroporphyrin-III C-methyltransferase / precorrin-2 dehydrogenase / sirohydrochlorin ferrochelatase: cysG (PST_2288); uroporphyrin-III C-methyltransferase: cobA (PST_2412), nirE (PST_3537); uroporphyrin-III C-methyltransferase: PST_0526.
(7) Precorrin 2 => Sirohydrochlorin. Precorrin 2 + NAD+ <=> Sirohydrochlorin + NADH + H+ (R03947, EC 1.3.1.76). Catalysed by uroporphyrin-III C-methyltransferase / precorrin-2 dehydrogenase / sirohydrochlorin ferrochelatase: cysG.
(8) Sirohydrochlorin => Siroheme. Siroheme + 2 H+ <=> Fe2+ + Sirohydrochlorin (R02864, EC 4.99.1.4). Catalysed by uroporphyrin-III C-methyltransferase / precorrin-2 dehydrogenase / sirohydrochlorin ferrochelatase: cysG.

Reaction sequence 7 (genes listed for only part of it)
(1) GTP => Formamidopyrimidine nucleoside triphosphate. GTP + H2O <=> Formamidopyrimidine nucleoside triphosphate (R00428, EC 3.5.4.16). Catalysed by GTP cyclohydrolase IA: folE-1 (PST_1975), folE2 (PST_2333).
(2) Formamidopyrimidine nucleoside triphosphate => 2,5-Diaminopyrimidine nucleoside triphosphate. Formamidopyrimidine nucleoside triphosphate + H2O <=> 2,5-Diaminopyrimidine nucleoside triphosphate + Formate (R05046, EC 3.5.4.16). Catalysed by GTP cyclohydrolase IA: folE-1, folE2.
(3) 2,5-Diaminopyrimidine nucleoside triphosphate <=> 2,5-Diamino-6-(5'-triphosphoryl-3',4'-trihydroxy-2'-oxopentyl)-amino-4-oxopyrimidine (R05048, EC 3.5.4.16). Catalysed by GTP cyclohydrolase IA: folE-1, folE2.
(4) 2,5-Diamino-6-(5'-triphosphoryl-3',4'-trihydroxy-2'-oxopentyl)-amino-4-oxopyrimidine => 7,8-Dihydroneopterin 3'-triphosphate. 7,8-Dihydroneopterin 3'-triphosphate + H2O <=> 2,5-Diamino-6-(5'-triphosphoryl-3',4'-trihydroxy-2'-oxopentyl)-amino-4-oxopyrimidine (R04639, EC 3.5.4.16). Catalysed by GTP cyclohydrolase IA: folE-1, folE2.
(5) 7,8-Dihydroneopterin 3'-triphosphate => Dihydroneopterin phosphate. Reaction R04638. No gene is listed for this step.
(6) Dihydroneopterin phosphate => 7,8-Dihydroneopterin. Reaction R04621. No gene is listed for this step.
  Alternative to steps 5-6: 7,8-Dihydroneopterin 3'-triphosphate => 7,8-Dihydroneopterin. 7,8-Dihydroneopterin 3'-triphosphate + 3 H2O <=> 7,8-Dihydroneopterin + 3 Orthophosphate (R04620, EC 3.1.3.1). Catalysed by alkaline phosphatase D: PST_3683.
(7) 7,8-Dihydroneopterin => 6-(Hydroxymethyl)-7,8-dihydropterin. 7,8-Dihydroneopterin <=> Glycolaldehyde + 6-(Hydroxymethyl)-7,8-dihydropterin (R03504, EC 4.1.2.25). Catalysed by 7,8-dihydroneopterin aldolase/epimerase/oxygenase: folB-1 (PST_0717).
(8) 6-(Hydroxymethyl)-7,8-dihydropterin => 6-Hydroxymethyl-7,8-dihydropterin diphosphate. ATP + 6-(Hydroxymethyl)-7,8-dihydropterin <=> AMP + 6-Hydroxymethyl-7,8-dihydropterin diphosphate (R03503, EC 2.7.6.3). Catalysed by 2-amino-4-hydroxy-6-hydroxymethyldihydropteridine diphosphokinase: folK-1 (PST_0718), folK (PST_3295).
(9) From the product of step 7: 6-(Hydroxymethyl)-7,8-dihydropterin => Dihydropteroate. 6-(Hydroxymethyl)-7,8-dihydropterin + 4-Aminobenzoate <=> Dihydropteroate + H2O (R03066, EC 2.5.1.15). Catalysed by dihydropteroate synthase: folP (PST_3318).
(10) From the product of step 8: 6-Hydroxymethyl-7,8-dihydropterin diphosphate => Dihydropteroate. 6-Hydroxymethyl-7,8-dihydropterin diphosphate + 4-Aminobenzoate <=> Diphosphate + Dihydropteroate (R03067, EC 2.5.1.15). Catalysed by dihydropteroate synthase: folP.
(11) Dihydropteroate => Dihydrofolate. ATP + Dihydropteroate + L-Glutamate <=> ADP + Orthophosphate + Dihydrofolate (R02237, EC 6.3.2.12, 6.3.2.17). Catalysed by dihydrofolate synthase / folylpolyglutamate synthase: folC (PST_1781).
(12) Dihydrofolate <=> Tetrahydrofolate. Tetrahydrofolate + NAD+ <=> Dihydrofolate + NADH + H+ (R00936, EC 1.5.1.3). Catalysed by dihydrofolate reductase: folA (PST_4017). Alternatively: Tetrahydrofolate + NADP+ <=> Dihydrofolate + NADPH + H+ (R00939, EC 1.5.1.3). Catalysed by dihydrofolate reductase: folA.

Reaction sequence 8
(1) D-Erythrose 4-phosphate <=> 4-Phospho-D-erythronate. D-Erythrose 4-phosphate + NAD+ + H2O <=> 4-Phospho-D-erythronate + NADH + H+ (R01825, EC 1.2.1.72). Catalysed by D-erythrose 4-phosphate dehydrogenase: epd (PST_3919).
(2) 4-Phospho-D-erythronate <=> 2-Oxo-3-hydroxy-4-phosphobutanoate. 4-Phospho-D-erythronate + NAD+ <=> 2-Oxo-3-hydroxy-4-phosphobutanoate + NADH + H+ (R04210, EC 1.1.1.290). Catalysed by erythronate-4-phosphate dehydrogenase: pdxB (PST_1818).
(3) 2-Oxo-3-hydroxy-4-phosphobutanoate <=> O-Phospho-4-hydroxy-L-threonine. O-Phospho-4-hydroxy-L-threonine + 2-Oxoglutarate <=> 2-Oxo-3-hydroxy-4-phosphobutanoate + L-Glutamate (R05085, EC 2.6.1.52). Catalysed by phosphoserine aminotransferase: PST_2066, serC (PST_2342).
(4) O-Phospho-4-hydroxy-L-threonine => 2-Amino-3-oxo-4-phosphonooxybutyrate. O-Phospho-4-hydroxy-L-threonine + NAD+ <=> 2-Amino-3-oxo-4-phosphonooxybutyrate + NADH + H+ (R05681, EC 1.1.1.262). Catalysed by 4-hydroxythreonine-4-phosphate dehydrogenase: pdxA (PST_0727).
(5) 2-Amino-3-oxo-4-phosphonooxybutyrate => 3-Amino-2-oxopropyl phosphate. 2-Amino-3-oxo-4-phosphonooxybutyrate <=> 3-Amino-2-oxopropyl phosphate + CO2 (R07406, EC 1.1.1.262). Catalysed by 4-hydroxythreonine-4-phosphate dehydrogenase: pdxA.
(6) 3-Amino-2-oxopropyl phosphate => Pyridoxine phosphate. 3-Amino-2-oxopropyl phosphate + 1-Deoxy-D-xylulose 5-phosphate <=> Pyridoxine phosphate + Orthophosphate + 2 H2O (R05838, EC 2.6.99.2). Catalysed by pyridoxine 5-phosphate synthase: pdxJ (PST_1234).
(7) Pyridoxine phosphate => Pyridoxal phosphate. Pyridoxine phosphate + Oxygen <=> Hydrogen peroxide + Pyridoxal phosphate (R00278, EC 1.4.3.5). Catalysed by pyridoxamine 5'-phosphate oxidase: pdxH (PST_1526).

Reaction sequence 9
(1) UMP <=> UDP. ATP + UMP <=> ADP + UDP (R00158, EC 2.7.4.22). Catalysed by uridylate kinase: pyrH (PST_1539).
(2) UDP <=> UTP. ATP + UDP <=> ADP + UTP (R00156, EC 2.7.4.6). Catalysed by nucleoside-diphosphate kinase: ndk (PST_3035).
(3) UTP => CTP. ATP + UTP + Ammonia <=> ADP + Orthophosphate + CTP (R00571, EC 6.3.4.2). Catalysed by CTP synthase: pyrG (PST_1555). Alternatively: ATP + UTP + L-Glutamine + H2O <=> ADP + Orthophosphate + CTP + L-Glutamate (R00573, EC 6.3.4.2). Catalysed by CTP synthase: pyrG.
(4) CTP <=> CDP. ATP + CDP <=> ADP + CTP (R00570, EC 2.7.4.6). Catalysed by nucleoside-diphosphate kinase: ndk.

Reaction sequence 10
(1) L-Aspartate => Iminoaspartate. L-Aspartate + Oxygen <=> Iminoaspartate + Hydrogen peroxide (R00481, EC 1.4.3.16). Catalysed by L-aspartate oxidase: nadB (PST_1222).
(2) Iminoaspartate => Quinolinate. Quinolinate + 2 H2O + Orthophosphate <=> Iminoaspartate + Glycerone phosphate (R04292, EC 2.5.1.72). Catalysed by quinolinate synthase: nadA (PST_2796).
(3) Quinolinate => Nicotinate D-ribonucleotide. Nicotinate D-ribonucleotide + Diphosphate + CO2 <=> Quinolinate + 5-Phospho-alpha-D-ribose 1-diphosphate (R03348, EC 2.4.2.19). Catalysed by nicotinate-nucleotide pyrophosphorylase (carboxylating): nadC (PST_3633).
(4) Nicotinate D-ribonucleotide => Deamino-NAD+. ATP + Nicotinate D-ribonucleotide <=> Diphosphate + Deamino-NAD+ (R03005, EC 2.7.7.18). Catalysed by nicotinate-nucleotide adenylyltransferase: nadD (PST_3784).
(5) Deamino-NAD+ => NAD+. ATP + Deamino-NAD+ + Ammonia <=> AMP + Diphosphate + NAD+ (R00189, EC 6.3.1.5). Catalysed by NAD+ synthase: nadE (PST_1831).

Reaction sequence 11
(1) L-Valine <=> 3-Methyl-2-oxobutanoic acid. L-Valine + 2-Oxoglutarate <=> 3-Methyl-2-oxobutanoic acid + L-Glutamate (R01214, EC 2.6.1.42). Catalysed by branched-chain amino acid aminotransferase: ilvE (PST_3850).
(2) 3-Methyl-2-oxobutanoic acid => 2-Dehydropantoate. 5,10-Methylenetetrahydrofolate + 3-Methyl-2-oxobutanoic acid + H2O <=> Tetrahydrofolate + 2-Dehydropantoate (R01226, EC 2.1.2.11). Catalysed by 3-methyl-2-oxobutanoate hydroxymethyltransferase: panB (PST_3296).

This pathway is Biosynthesis of cofactors - Stutzerimonas stutzeri A1501.
KEGG pathway psa01240
Class: Pathway map
